EaedisUSNM41457 (maureencarey/paradigm): Intracellular demand
Organism: an organism or community that the file does not name
1 reaction.
The model file names no subsystems; reactions are grouped by the subsystem or pathway that their identifiers have in BiGG, VMH, KEGG or MetaCyc, so a group may be only a fragment of its pathway.

Boundary reactions, cytosol, leaves the system: biomass.